Path2Models BMID000000140530: genome-scale metabolic model of Bacillus licheniformis (strain DSM 13 / ATCC 14580)
Generated automatically from KEGG and MetaCyc with the SuBliMinaL Toolbox for the Path2Models project (PMID 24180668). The file also holds 1086 placeholder transport steps without genes, one for each metabolite, which are not listed.

The model has 1115 reactions, 2114 metabolites and 734 genes. Metabolites by compartment: intracellular 1041, extracellular 1040, biomass 33.
The model assigns no subsystems; reactions are grouped by the KEGG pathway of their KEGG reaction, so a group may be only a fragment of its pathway. Arrows are two-way because the pipeline did not curate directions.

Subsystems (reactions, genes):
- Purine metabolism: 89, 70
- Pyrimidine metabolism: 67, 47
- Arginine and proline metabolism: 50, 49
- Glycolysis / Gluconeogenesis: 44, 55
- Fatty acid biosynthesis: 43, 24
- Cysteine and methionine metabolism: 43, 34
- Pyruvate metabolism: 40, 58
- Amino sugar and nucleotide sugar metabolism: 36, 43
- Starch and sucrose metabolism: 32, 35
- Alanine, aspartate and glutamate metabolism: 31, 36
- Pentose phosphate pathway: 30, 30
- Phenylalanine, tyrosine and tryptophan biosynthesis: 29, 20
- Glycine, serine and threonine metabolism: 28, 36
- Galactose metabolism: 27, 23
- Carbon fixation pathways in prokaryotes: 27, 54
- Folate biosynthesis: 27, 20
- Methane metabolism: 26, 39
- Citrate cycle (TCA cycle): 26, 32
- Valine, leucine and isoleucine degradation: 25, 30
- Fatty acid degradation: 25, 14
- Reactions with no subsystem: 24, 49
- Glyoxylate and dicarboxylate metabolism: 24, 27
- Nitrogen metabolism: 24, 26
- Valine, leucine and isoleucine biosynthesis: 24, 14
- Aminoacyl-tRNA biosynthesis: 24, 27
- Butanoate metabolism: 22, 32
- One carbon pool by folate: 22, 15
- Propanoate metabolism: 20, 22
- Pentose and glucuronate interconversions: 20, 24
- Fatty acid elongation: 19, 7
- Pantothenate and CoA biosynthesis: 19, 19
- Carbon fixation in photosynthetic organisms: 18, 21
- Glycerophospholipid metabolism: 18, 17
- Porphyrin and chlorophyll metabolism: 18, 20
- Fructose and mannose metabolism: 17, 21
- Inositol phosphate metabolism: 17, 14
- Terpenoid backbone biosynthesis: 17, 13
- Ubiquinone and other terpenoid-quinone biosynthesis: 17, 13
- Lysine biosynthesis: 17, 18
- Biotin metabolism: 17, 18
- Thiamine metabolism: 15, 15
- Nicotinate and nicotinamide metabolism: 15, 11
- Peptidoglycan biosynthesis: 14, 12
- Sulfur metabolism: 13, 12
- Glutathione metabolism: 12, 9
- Glycerolipid metabolism: 12, 11
- Histidine metabolism: 11, 13
- Tryptophan metabolism: 10, 12
- Benzoate degradation: 10, 11
- Cyanoamino acid metabolism: 10, 10
- Phenylalanine metabolism: 10, 7
- Selenocompound metabolism: 10, 13
- Vitamin B6 metabolism: 10, 7
- Ascorbate and aldarate metabolism: 9, 11
- beta-Alanine metabolism: 9, 9
- Riboflavin metabolism: 9, 5
- Lysine degradation: 8, 11
- Aminobenzoate degradation: 8, 10
- Tyrosine metabolism: 7, 6
- D-Glutamine and D-glutamate metabolism: 7, 11
- Chloroalkane and chloroalkene degradation: 7, 9
- Biosynthesis of unsaturated fatty acids: 6, 14
- C5-Branched dibasic acid metabolism: 6, 9
- Taurine and hypotaurine metabolism: 5, 11
- Geraniol degradation: 5, 7
- Bisphenol degradation: 5, 6
- Xylene degradation: 4, 5
- D-Alanine metabolism: 4, 6
- Streptomycin biosynthesis: 4, 4
- Lipoic acid metabolism: 4, 3
- Biosynthesis of siderophore group nonribosomal peptides: 3, 4
- Glucosinolate biosynthesis: 3, 4
- Dioxin degradation: 3, 4
- D-Arginine and D-ornithine metabolism: 3, 1
- Arachidonic acid metabolism: 3, 3
- alpha-Linolenic acid metabolism: 3, 1
- Sphingolipid metabolism: 3, 2
- Naphthalene degradation: 3, 4
- Limonene and pinene degradation: 3, 6
- Synthesis and degradation of ketone bodies: 2, 2
- Penicillin and cephalosporin biosynthesis: 2, 2
- Novobiocin biosynthesis: 2, 3
- Isoquinoline alkaloid biosynthesis: 2, 2
- Tropane, piperidine and pyridine alkaloid biosynthesis: 2, 2
- Sesquiterpenoid and triterpenoid biosynthesis: 2, 1
- Primary bile acid biosynthesis: 2, 1
- Retinol metabolism: 2, 1
- Styrene degradation: 1, 1
- Caprolactam degradation: 1, 1
- Benzoxazinoid biosynthesis: 1, 1
- Butirosin and neomycin biosynthesis: 1, 1
- Tetracycline biosynthesis: 1, 6
- Aflatoxin biosynthesis: 1, 6
- Chlorocyclohexane and chlorobenzene degradation: 1, 1
- Zeatin biosynthesis: 1, 1
- N-Glycan biosynthesis: 1, 1
- Phosphonate and phosphinate metabolism: 1, 2
- Phenylpropanoid biosynthesis: 1, 2
- Stilbenoid, diarylheptanoid and gingerol biosynthesis: 1, 3
- Biosynthesis of ansamycins: 1, 3
- Polycyclic aromatic hydrocarbon degradation: 1, 3
- Ethylbenzene degradation: 1, 1

Biomass reaction BIOMASS_REACTION: glycine + L-tyrosine zwitterion + L-aspartate(1-) + L-lysinium(1+) + L-threonine zwitterion + L-isoleucine zwitterion + L-leucine zwitterion + L-valine zwitterion + L-argininium(1+) + L-asparagine zwitterion + glutamate(1-) + L-glutamine zwitterion + L-proline + L-histidine zwitterion + L-alanine zwitterion + L-serine + L-cysteine zwitterion + L-methionine zwitterion + L-phenylalanine + L-tryptophan zwitterion + AMP + GMP(3-) + CMP + UMP(2-) + dAMP + dGMP(2-) + dCMP(2-) + dTMP + glycogen + ATP => ADP + phosphate + biomass